A KEGG organism pathway
Organism: Brevibacillus sp. 7WMA2 (Prokaryotes > Bacteria > Bacilli > Brevibacillus)
Genes are placed on KEGG's reference pathway by orthology. The organism may not use every step.

[Reaction sequence 1]
Step 1: D-Fructose 6-phosphate => D-Glucosamine 6-phosphate. L-Glutamine + D-Fructose 6-phosphate <=> L-Glutamate + D-Glucosamine 6-phosphate (R00768, EC 2.6.1.16). Catalysed by glutamine---fructose-6-phosphate transaminase (isomerizing): glmS (GOP56_17135).
Step 2: D-Glucosamine 6-phosphate => alpha-D-Glucosamine 1-phosphate. alpha-D-Glucosamine 1-phosphate <=> D-Glucosamine 6-phosphate (R02060, EC 5.4.2.10). Catalysed by phosphoglucosamine mutase: GOP56_17130.
Step 3: alpha-D-Glucosamine 1-phosphate => N-Acetyl-alpha-D-glucosamine 1-phosphate. Acetyl-CoA + alpha-D-Glucosamine 1-phosphate <=> CoA + N-Acetyl-alpha-D-glucosamine 1-phosphate (R05332, EC 2.3.1.157). Catalysed by bifunctional UDP-N-acetylglucosamine pyrophosphorylase / glucosamine-1-phosphate N-acetyltransferase: glmU (GOP56_16280).
Step 4: N-Acetyl-alpha-D-glucosamine 1-phosphate => UDP-N-acetyl-alpha-D-glucosamine. UTP + N-Acetyl-alpha-D-glucosamine 1-phosphate <=> Diphosphate + UDP-N-acetyl-alpha-D-glucosamine (R00416, EC 2.7.7.23). Catalysed by bifunctional UDP-N-acetylglucosamine pyrophosphorylase / glucosamine-1-phosphate N-acetyltransferase: glmU.
Step 5: UDP-N-acetyl-alpha-D-glucosamine => UDP-N-acetyl-3-(1-carboxyvinyl)-D-glucosamine. Phosphoenolpyruvate + UDP-N-acetyl-alpha-D-glucosamine <=> UDP-N-acetyl-3-(1-carboxyvinyl)-D-glucosamine + Orthophosphate (R00660, EC 2.5.1.7). Catalysed by UDP-N-acetylglucosamine 1-carboxyvinyltransferase: murA (GOP56_09520), murA (GOP56_14645), GOP56_14875.
Step 6: UDP-N-acetyl-3-(1-carboxyvinyl)-D-glucosamine => UDP-N-acetylmuramate. UDP-N-acetylmuramate + NAD+ <=> UDP-N-acetyl-3-(1-carboxyvinyl)-D-glucosamine + NADH + H+ (R03191, EC 1.3.1.98). Catalysed by UDP-N-acetylmuramate dehydrogenase: murB (GOP56_09525). Alternatively: UDP-N-acetylmuramate + NADP+ <=> UDP-N-acetyl-3-(1-carboxyvinyl)-D-glucosamine + NADPH + H+ (R03192, EC 1.3.1.98). Catalysed by UDP-N-acetylmuramate dehydrogenase: murB.

[Reaction sequence 2]
Step 1: D-Glucose 1-phosphate => dTDP-glucose. dTTP + D-Glucose 1-phosphate <=> Diphosphate + dTDP-glucose (R02328, EC 2.7.7.24). Catalysed by glucose-1-phosphate thymidylyltransferase: GOP56_02745, GOP56_09975.
Step 2: dTDP-glucose => dTDP-4-oxo-6-deoxy-D-glucose. dTDP-glucose <=> dTDP-4-oxo-6-deoxy-D-glucose + H2O (R06513, EC 4.2.1.46). Catalysed by dTDP-glucose 4,6-dehydratase: rfbB (GOP56_09965).
Step 3: dTDP-4-oxo-6-deoxy-D-glucose <=> dTDP-4-dehydro-beta-L-rhamnose (R06514, EC 5.1.3.13). Catalysed by dTDP-4-dehydrorhamnose 3,5-epimerase: GOP56_09970.
Step 4: dTDP-4-dehydro-beta-L-rhamnose => dTDP-L-rhamnose. dTDP-L-rhamnose + NADP+ <=> dTDP-4-dehydro-beta-L-rhamnose + NADPH + H+ (R02777, EC 1.1.1.133). Catalysed by dTDP-4-dehydrorhamnose reductase: rfbD (GOP56_09960).

[Reaction sequence 3]
Step 1: UDP-N-acetyl-alpha-D-glucosamine <=> UDP-N-acetyl-D-mannosamine (R00420, EC 5.1.3.14). Catalysed by UDP-N-acetylglucosamine 2-epimerase (non-hydrolysing): wecB (GOP56_14785).
Step 2: UDP-N-acetyl-D-mannosamine => UDP-N-acetyl-D-mannosaminouronate. UDP-N-acetyl-D-mannosamine + 2 NAD+ + H2O <=> UDP-N-acetyl-D-mannosaminouronate + 2 NADH + 2 H+ (R03317, EC 1.1.1.336). Catalysed by UDP-N-acetyl-D-mannosaminuronic acid dehydrogenase: GOP56_21545.

[Reaction sequence 4 (genes listed for only part of it)]
Step 1: D-Glucose 1-phosphate => CDP-glucose. CTP + D-Glucose 1-phosphate <=> Diphosphate + CDP-glucose (R00956, EC 2.7.7.33). Catalysed by glucose-1-phosphate cytidylyltransferase: rfbF (GOP56_17505).
Step 2: CDP-glucose => CDP-4-dehydro-6-deoxy-D-glucose. CDP-glucose <=> CDP-4-dehydro-6-deoxy-D-glucose + H2O (R02426, EC 4.2.1.45). Catalysed by CDP-glucose 4,6-dehydratase: rfbG (GOP56_17500).
Step 3: CDP-4-dehydro-6-deoxy-D-glucose => CDP-4-dehydro-3,6-dideoxy-D-glucose. Reaction R03391 or R03392. No gene is listed for this step.
Step 4: CDP-4-dehydro-3,6-dideoxy-D-glucose => CDP-abequose. Reaction R08711. No gene is listed for this step.

[Further reactions]
* UDP-N-acetyl-alpha-D-glucosamine => UDP-2-acetamido-2,6-dideoxy-beta-L-arabino-hexos-4-ulose. UDP-N-acetyl-alpha-D-glucosamine <=> UDP-2-acetamido-2,6-dideoxy-beta-L-arabino-hexos-4-ulose + H2O (R09697, EC 4.2.1.115). Catalysed by UDP-N-acetylglucosamine 4,6-dehydratase: GOP56_13915.
* UDP-2-acetamido-3-amino-2,3-dideoxy-alpha-D-glucuronate => UDP-2,3-diacetamido-2,3-dideoxy-alpha-D-glucuronate. Acetyl-CoA + UDP-2-acetamido-3-amino-2,3-dideoxy-alpha-D-glucuronate <=> CoA + UDP-2,3-diacetamido-2,3-dideoxy-alpha-D-glucuronate (R10100, EC 2.3.1.201). Catalysed by UDP-2-acetamido-3-amino-2,3-dideoxy-glucuronate N-acetyltransferase: GOP56_14410.
* D-Fructose 6-phosphate <=> D-Mannose 6-phosphate. D-Mannose 6-phosphate <=> D-Fructose 6-phosphate (R00772, EC 5.3.1.8). Catalysed by mannose-6-phosphate isomerase: manA (GOP56_15435).
* 1,6-Anhydro-N-acetyl-beta-muramate => N-Acetylmuramic acid 6-phosphate. ATP + 1,6-Anhydro-N-acetyl-beta-muramate + H2O <=> ADP + N-Acetylmuramic acid 6-phosphate (R12755, EC 2.7.1.170). Catalysed by anhydro-N-acetylmuramic acid kinase: GOP56_11645.
* alpha-D-Glucose => alpha-D-Glucose 6-phosphate. ATP + alpha-D-Glucose <=> ADP + alpha-D-Glucose 6-phosphate (R01786, EC 2.7.1.2). Catalysed by glucokinase: GOP56_18635.
* UDP-glucose => UDP-glucuronate. UDP-glucose + H2O + 2 NAD+ <=> UDP-glucuronate + 2 NADH + 2 H+ (R00286, EC 1.1.1.22). Catalysed by UDPglucose 6-dehydrogenase: GOP56_02765.
* alpha-D-Glucose 6-phosphate <=> D-Fructose 6-phosphate (R13199, EC 5.3.1.9). Catalysed by glucose-6-phosphate isomerase: GOP56_19230.
* D-Fructose => D-Fructose 6-phosphate. ATP + D-Fructose <=> ADP + D-Fructose 6-phosphate (R00760, EC 2.7.1.4). Catalysed by fructokinase: GOP56_13810.

The pathway described above: Biosynthesis of nucleotide sugars - Brevibacillus sp. 7WMA2
KEGG pathway brw01250
Class: Pathway map

[Modules complete in this genome]
* dTDP-L-Rha biosynthesis, Glc-1P => dTDP-L-Rha (M00793)
* UDP-GlcNAc biosynthesis, prokaryotes, Fru-6P => UDP-GlcNAc (M00909)
* UDP-MurNAc biosynthesis, Fru-6P => UDP-MurNAc (M00995)
* UDP-ManNAcA biosynthesis, UDP-GlcNAc => UDP-ManNAcA (M01014)
